# Cardiolipin Biosynthesis CL(15:0/i-15:0/21:0/21:0) (SMP0222954)

Organism: Homo sapiens
Category: Metabolite Pathway / Metabolic

## Summary
Cardiolipin (CL) is an important component of the inner mitochondrial membrane where it constitutes about 20% of the total lipid composition. It is essential for the optimal function of numerous enzymes that are involved in mitochondrial energy metabolism (Wikipedia). Cardiolipin biosynthesis occurs mainly in the mitochondria, but there also exists an alternative synthesis route for CDP-diacylglycerol that takes place in the endoplasmic reticulum. This second route may supplement this pathway. All membrane-localized enzymes are coloured dark green in the image. First, dihydroxyacetone phosphate (or glycerone phosphate) from glycolysis is used by the cytosolic enzyme glycerol-3-phosphate dehydrogenase [NAD(+)] to synthesize sn-glycerol 3-phosphate. Second, the mitochondrial outer membrane enzyme glycerol-3-phosphate acyltransferase esterifies an acyl-group to the sn-1 position of sn-glycerol 3-phosphate to form 1-acyl-sn-glycerol 3-phosphate (lysophosphatidic acid or LPA). Third, the enzyme 1-acyl-sn-glycerol-3-phosphate acyltransferase converts LPA into phosphatidic acid (PA or 1,2-diacyl-sn-glycerol 3-phosphate) by esterifying an acyl-group to the sn-2 position of the glycerol backbone. PA is then transferred to the inner mitochondrial membrane to continue cardiolipin synthesis. Fourth, magnesium-dependent phosphatidate cytidylyltransferase catalyzes the conversion of PA into CDP-diacylglycerol. Fifth, CDP-diacylglycerol--glycerol-3-phosphate 3-phosphatidyltransferase synthesizes phosphatidylglycerophosphate (PGP). Sixth, phosphatidylglycerophosphatase and protein-tyrosine phosphatase dephosphorylates PGP to form phosphatidylglycerol (PG). Last, cardiolipin synthase catalyzes the synthesis of cardiolipin by transferring a phosphatidyl group from a second CDP-diacylglycerol to PG. It requires a divalent metal cation cofactor.

## Reactions among these elements
1. Dihydroxyacetone phosphate + NADH => Glycerol 3-phosphate + NAD; enzyme: Glycerol-3-phosphate dehydrogenase [NAD(+)], cytoplasmic (GPD1)
2. CDP-DG(15:0/15:0) + Glycerol 3-phosphate => PGP(15:0/15:0) + Cytidine monophosphate; enzyme: CDP-diacylglycerol--glycerol-3-phosphate 3-phosphatidyltransferase, mitochondrial

## Proteins
Glycerol-3-phosphate dehydrogenase [NAD(+)], cytoplasmic (GPD1, P21695); 1-Acyl-sn-glycerol-3-phosphate acyltransferase epsilon (AGPAT5, Q9NUQ2); Phosphatidate cytidylyltransferase 2 (CDS2, O95674); CDP-diacylglycerol--glycerol-3-phosphate 3-phosphatidyltransferase, mitochondrial (PGS1, Q32NB8); Phosphatidylglycerophosphatase and protein-tyrosine phosphatase 1 (PTPMT1, Q8WUK0); Cardiolipin synthase (CRLS1, Q9UJA2); Glycerol-3-phosphate acyltransferase

## Genes in the diagram
GPAM

## Metabolites
CDP-DG(15:0/15:0); Coenzyme A; Cytidine monophosphate; Cytidine triphosphate; Dihydroxyacetone phosphate; Glycerol 3-phosphate; Hydrogen Ion; LysoPA(15:0/0:0); NAD; NADH; Oleoyl-CoA; PA(15:0/15:0); PG(16:0/16:0); PGP(15:0/15:0); Phosphate; Pyrophosphate; Tetradecanoyl-CoA ; Water

## References
PMID 16678169, PMID 21173190, PMID 22409430, PMID 16460752, PMID 24549054, PMID 7772607, PMID 14702039, PMID 17974005